One subsystem of Bifidobacterium_6 (cgj-tang/MAMBO_MCMC_run), a genome-scale metabolic model of an organism or community that the file does not name: 10 reactions and 11 genes.
The model file names no subsystems; reactions are grouped by the subsystem or pathway that their identifiers have in BiGG, VMH, KEGG or MetaCyc, so a group may be only a fragment of its pathway.

1. Nicotinamide amidohydrolase, EC 3.5.1.19, 3.5.1.4
   H2O + Nicotinamide => NH3 + Niacin  (cytosol_0)
   Genes: kb|g.26958.CDS.845

2. Nicotinate D-ribonucleotide:pyrophosphate phosphoribosyltransferase, EC 2.4.2.11
   PPi + Nicotinate ribonucleotide <=> H+ + PRPP + Niacin  (cytosol_0)
   Genes: kb|g.26958.CDS.1246

3. Nicotinate-nucleotide:pyrophosphate phosphoribosyltransferase, EC 2.4.2.19
   2 H+ + PRPP + Quinolinate => CO2 + PPi + Nicotinate ribonucleotide  (cytosol_0)
   Genes: kb|g.26958.CDS.338

4. ATP:nicotinamide-nucleotide adenylyltransferase, EC 2.7.7.1, 2.7.7.18
   ATP + Nicotinate ribonucleotide <=> PPi + Deamido-NAD  (cytosol_0)
   Genes: kb|g.26958.CDS.254

5. Deamino-NAD+:ammonia ligase (AMP-forming), EC 6.3.1.5, 6.3.5.1
   ATP + NH3 + Deamido-NAD => NAD + PPi + AMP  (cytosol_0)
   Genes: kb|g.26958.CDS.66

6. Deamido-NAD+:L-glutamine amido-ligase (AMP-forming), EC 6.3.5.1
   H2O + ATP + L-Glutamine + Deamido-NAD => NAD + PPi + AMP + L-Glutamate  (cytosol_0)
   Genes: kb|g.26958.CDS.66

7. L-aspartate oxidase, EC 1.4.3.16
   O2 + L-Aspartate => H2O2 + H+ + Iminoaspartate  (cytosol_0)
   Genes: kb|g.26958.CDS.616

8. quinolinate synthase, EC 2.5.1.72
   Glycerone-phosphate + Iminoaspartate => 2 H2O + Phosphate + H+ + Quinolinate  (cytosol_0)
   Genes: kb|g.26958.CDS.498

9. NADPH:NAD+ oxidoreductase (B-specific), EC 1.6.1.1, 1.6.1.2, 1.6.1.3
   NAD + NADPH <=> NADH + NADP  (cytosol_0)
   Genes: ((kb|g.26958.CDS.886) or (kb|g.26958.CDS.658)) or (kb|g.26958.CDS.380)

10. ATP:NAD+ 2'-phosphotransferase, EC 2.7.1.23
   ATP + NAD <=> NADP + ADP  (cytosol_0)
   Genes: kb|g.26958.CDS.746

Subsystem: Nicotinate and nicotinamide metabolism